AGORA2 Streptococcus agalactiae GB00924: Glycerophospholipid metabolism
Organism: Streptococcus agalactiae GB00924
132 reactions and 42 genes.

reaction | equation | compartment | EC | gene rule | PMID
14-methyl-hexa-decanoyl-ACP[acyl-carrier-protein] transferase | 14-methyl-hexa-decanoyl-ACP + CoA <-> acyl carrier protein + fa12coa,Anteiso-C17:0 CoA Anteisoheptadecanoyl-CoA | cytosol | 2.3.1.180 | fabD [WP_001044779.1] or SAG0361_RS117130 | -
2-methylbutanoyl-CoA[acyl-carrier-protein] transferase | 2-methylbutanoyl-CoA(4-) + acyl carrier protein <-> 2-methylbutanoyl-ACP,2-methylbutyryl-ACP + CoA | cytosol | 2.3.1.180 | fabD [WP_001044779.1] or SAG0361_RS117130 | -
12-methyl-tetra-decanoyl-ACP[acyl-carrier-protein] transferase | 12-methyl-tetra-decanoyl-ACP + CoA <-> acyl carrier protein + fa4coa,Anteiso-C15:0 CoA Anteisopentadecanoyl-CoA | cytosol | 2.3.1.180 | SAG0361_RS117130 or fabD [WP_001044779.1] | -
2-methylpropionyl-CoA[acyl-carrier-protein] transferase | acyl carrier protein + isobutyryl-CoA(4-) <-> 2-methylpropionyl-ACP,isobutyryl-ACP + CoA | cytosol | 2.3.1.180 | fabD [WP_001044779.1] or SAG0361_RS117130 | -
14-methyl-pentadecanoyl-ACP[acyl-carrier-protein] transferase | 14-methyl-pentadecanoyl-ACP + CoA <-> acyl carrier protein + fa6coa,Iso-C16:0 CoA Isohexadecanoyl-CoA | cytosol | 2.3.1.180 | SAG0361_RS117130 or fabD [WP_001044779.1] | -
15-methyl-hexa-decanoyl-ACP[acyl-carrier-protein] transferase | 15-methyl-hexa-decanoyl-ACP + CoA <-> acyl carrier protein + fa11coa, Iso-C17:0 CoA Isoheptadecanoyl-CoA | cytosol | 2.3.1.180 | SAG0361_RS117130 or fabD [WP_001044779.1] | -
13-methyl-tetra-decanoyl-ACP[acyl-carrier-protein] transferase | 13-methyl-tetra-decanoyl-ACP + CoA <-> acyl carrier protein + fa3coa,Iso-C15:0 CoA Isopentadecanoyl-CoA | cytosol | 2.3.1.180 | SAG0361_RS117130 or fabD [WP_001044779.1] | -
12-methyl-tridecanoyl-ACP[acyl-carrier-protein] transferase | 12-methyl-tridecanoyl-ACP + CoA <-> acyl carrier protein + fa1coa,Iso-C14:0 CoA Isotetradecanoyl-CoA | cytosol | 2.3.1.180 | SAG0361_RS117130 or fabD [WP_001044779.1] | -
3-methylbutanoyl-CoA[acyl-carrier-protein] transferase | acyl carrier protein + Isovaleryl-CoA <-> 3-methylbutanoyl-ACP,isovaleryl-ACP + CoA | cytosol | 2.3.1.180 | SAG0361_RS117130 or fabD [WP_001044779.1] | -
hexadecanoyl-ACP[acyl-carrier-protein] transferase | CoA + Palmitoyl-ACP (n-C16:0ACP) <-> acyl carrier protein + Palmitoyl-CoA (n-C16:0CoA) | cytosol | 2.3.1.180 | fabD [WP_001044779.1] or SAG0361_RS117130 | -
stearyl-ACP[acyl-carrier-protein] transferase | CoA + Octadecanoyl-ACP (n-C18:0ACP) <-> acyl carrier protein + Stearoyl-CoA (n-C18:0CoA) | cytosol | 2.3.1.180 | SAG0361_RS117130 or fabD [WP_001044779.1] | -
tetradecanoyl-ACP[acyl-carrier-protein] transferase | CoA + Myristoyl-ACP (n-C14:0ACP) <-> acyl carrier protein + Tetradecanoyl-CoA (n-C14:0CoA) | cytosol | 2.3.1.180 | SAG0361_RS117130 or fabD [WP_001044779.1] | -
myristoyl-1-acylglycerol-3-phosphate O-acyltransferase | 1-tetradecanoyl-sn-glycerol 3-phosphate + Tetradecanoyl-CoA (n-C14:0CoA) -> CoA + 1,2-ditetradecanoyl-sn-glycerol 3-phosphate | cytosol | 2.3.1.51 | SAG0361_RS115900 | -
CDP-diacylglycerol synthetase (n-C14:0) | CTP + H+ + 1,2-ditetradecanoyl-sn-glycerol 3-phosphate -> CDP-1,2-ditetradecanoylglycerol + Diphosphate | cytosol | 2.7.7.41 | SAG0361_RS118435 or WP_000664688.1 | -
Phosphatidylglycerol synthase (n-C14:0) | CDP-1,2-ditetradecanoylglycerol + Glycerol 3-phosphate -> CMP + H+ + Phosphatidylglycerophosphate (ditetradecanoyl, n-C14:0) | cytosol | 2.7.8.5 | SAG0361_RS119445 or WP_000239225.1 | -
phosphatidylglycerol phosphate phosphatase (n-C14:0) | H2O + Phosphatidylglycerophosphate (ditetradecanoyl, n-C14:0) -> Phosphatidylglycerol (ditetradecanoyl, n-C14:0) + phosphate | cytosol | 3.1.3.27 | SAG0361_RS113005 | -
myristoyl-cardiolipin synthase | 2 Phosphatidylglycerol (ditetradecanoyl, n-C14:0) <-> cardiolipin (tetratetradecanoyl, n-C14:0) + Glycerol | cytosol | 2.7.8.- | SAG0361_RS111405 | -
palmitoyl-cardiolipin synthase | 2 Phosphatidylglycerol (dihexadecanoyl, n-C16:0) <-> cardiolipin (tetrahexadecanoyl, n-C16:0) + Glycerol | cytosol | 2.7.8.- | SAG0361_RS111405 | -
stearoyl-cardiolipin synthase | 2 Phosphatidylglycerol (dioctadecanoyl, n-C18:0) <-> cardiolipin (tetraoctadecanoyl, n-C18:0) + Glycerol | cytosol | 2.7.8.- | SAG0361_RS111405 | -
anteisopentadecanoyl-cardiolipin synthase | 2 Phosphatidylglycerol (12-methyl-tetradecanoyl, anteiso-C15) <-> cardiolipin (12-methyl-tetradecanoyl, anteiso-C15) + Glycerol | cytosol | 2.7.8.- | SAG0361_RS111405 | -
anteisoheptadecanoyl-cardiolipin synthase | 2 Phosphatidylglycerol (14-methyl-hexadecanoyl, anteiso-C17) <-> cardiolipin (14-methyl-hexadecanoyl, anteiso-C17) + Glycerol | cytosol | 2.7.8.- | SAG0361_RS111405 | -
isotetradecanoyl-cardiolipin synthase | 2 Phosphatidylglycerol (12-methyltridecanoyl, iso-C14) <-> cardiolipin (12-methyl-tridecanoyl, iso-C14) + Glycerol | cytosol | 2.7.8.- | SAG0361_RS111405 | -
isopentadecanoyl-cardiolipin synthase | 2 Phosphatidylglycerol (13-methyltetradecanoyl, iso-C15) <-> cardiolipin (13-methyl-tetradecanoyl, iso-C15) + Glycerol | cytosol | 2.7.8.- | SAG0361_RS111405 | -
isohexadecanoyl-cardiolipin synthase | 2 Phosphatidylglycerol (14-methylpentadecanoyl, iso-C16) <-> cardiolipin (14-methyl-pentadecanoyl, iso-C16) + Glycerol | cytosol | 2.7.8.- | SAG0361_RS111405 | -
isoheptadecanoyl-cardiolipin synthase | 2 Phosphatidylglycerol (15-methyl-hexadecanoyl, iso-C17) <-> cardiolipin (15-methyl-hexadecanoyl, iso-C17) + Glycerol | cytosol | 2.7.8.- | SAG0361_RS111405 | -
Glycerol dehydrogenase | Glycerol + NAD+ -> glycerone + H+ + NADH | cytosol | 1.1.1.6 | (SAG0361_RS119720 or QOR44_RS01865 [WP_000862118.1] or SAG0361_RS119160 or QOR44_RS09470 [WP_000210838.1]) or (SAG0361_RS119160 or QOR44_RS09470 [WP_000210838.1] or QOR44_RS01865 [WP_000862118.1] or SAG0361_RS119720) | -
Glycerol Kinase | ATP + Glycerol -> ADP + Glycerol 3-phosphate + H+ | cytosol | 2.7.1.30 | glpK [WP_000093527.1] or SAG0361_RS118870 | -
glycerol-3-phosphate acyltransferase (C12:0) | Dodecanoyl-ACP (n-C12:0ACP) + Glycerol 3-phosphate -> 1-acyl-sn-glycerol 3-phosphate(2-) + acyl carrier protein | cytosol | 2.3.1.15 | WP_001877125.1 or (SAG0361_RS114625 and SAG0361_RS110895) | -
1-tetradecanoyl-sn-glycerol 3-phosphate O-acyltransferase (n-C12:0) | 1-acyl-sn-glycerol 3-phosphate(2-) + Dodecanoyl-ACP (n-C12:0ACP) -> acyl carrier protein + 1,2-didodecanoyl-sn-glycerol 3-phosphate | cytosol | 2.3.1.51 | SAG0361_RS115900 | -
CDP-diacylglycerol synthetase (n-C12:0) | CTP + H+ + 1,2-didodecanoyl-sn-glycerol 3-phosphate -> CDP-1,2-didodecanoylglycerol + Diphosphate | cytosol | 2.7.7.41 | WP_000664688.1 or SAG0361_RS118435 | -
Phosphatidylglycerol synthase (n-C12:0) | CDP-1,2-didodecanoylglycerol + Glycerol 3-phosphate -> CMP + H+ + Phosphatidylglycerophosphate (didodecanoyl, n-C12:0) | cytosol | 2.7.8.5 | WP_000239225.1 or SAG0361_RS119445 | -
phosphatidylglycerol phosphate phosphatase (n-C14:0) | H2O + Phosphatidylglycerophosphate (didodecanoyl, n-C12:0) -> Phosphatidylglycerol (didodecanoyl, n-C12:0) + phosphate | cytosol | 3.1.3.27 | SAG0361_RS113005 | -
glycerol-3-phosphate acyltransferase (C14:0) | Glycerol 3-phosphate + Myristoyl-ACP (n-C14:0ACP) -> 1-tetradecanoyl-sn-glycerol 3-phosphate + acyl carrier protein | cytosol | 2.3.1.15 | WP_001877125.1 or (SAG0361_RS114625 and SAG0361_RS110895) | -
1-tetradecanoyl-sn-glycerol 3-phosphate O-acyltransferase (n-C14:0) | 1-tetradecanoyl-sn-glycerol 3-phosphate + Myristoyl-ACP (n-C14:0ACP) -> acyl carrier protein + 1,2-ditetradecanoyl-sn-glycerol 3-phosphate | cytosol | 2.3.1.51 | SAG0361_RS115900 | -
glycerol-3-phosphate acyltransferase (C14:1) | Glycerol 3-phosphate + cis-tetradec-7-enoyl-[acyl-carrier protein] (n-C14:1) -> 1-tetradec-7-enoyl-sn-glycerol 3-phosphate + acyl carrier protein | cytosol | 2.3.1.15 | WP_001877125.1 or (SAG0361_RS114625 and SAG0361_RS110895) | -
1-tetradec-7-enoyl-sn-glycerol 3-phosphate O-acyltransferase (n-C14:1) | 1-tetradec-7-enoyl-sn-glycerol 3-phosphate + cis-tetradec-7-enoyl-[acyl-carrier protein] (n-C14:1) -> acyl carrier protein + 1,2-ditetradec-7-enoyl-sn-glycerol 3-phosphate | cytosol | 2.3.1.51 | SAG0361_RS115900 | -
CDP-diacylglycerol synthetase (n-C14:1) | CTP + H+ + 1,2-ditetradec-7-enoyl-sn-glycerol 3-phosphate -> CDP-1,2-ditetradec-7-enoylglycerol + Diphosphate | cytosol | 2.7.7.41 | WP_000664688.1 or SAG0361_RS118435 | -
Phosphatidylglycerol synthase (n-C14:1) | CDP-1,2-ditetradec-7-enoylglycerol + Glycerol 3-phosphate -> CMP + H+ + Phosphatidylglycerophosphate (ditetradec-7-enoyl, n-C14:1) | cytosol | 2.7.8.5 | WP_000239225.1 or SAG0361_RS119445 | -
phosphatidylglycerol phosphate phosphatase (n-C14:1) | H2O + Phosphatidylglycerophosphate (ditetradec-7-enoyl, n-C14:1) -> Phosphatidylglycerol (ditetradec-7-enoyl, n-C14:1) + phosphate | cytosol | 3.1.3.27 | SAG0361_RS113005 | -
glycerol-3-phosphate acyltransferase (C16:0) | Glycerol 3-phosphate + Palmitoyl-ACP (n-C16:0ACP) -> 1-hexadecanoyl-sn-glycerol 3-phosphate + acyl carrier protein | cytosol | 2.3.1.15 | WP_001877125.1 or (SAG0361_RS114625 and SAG0361_RS110895) | -
palmitoyl-1-acylglycerol-3-phosphate O-acyltransferase | 1-hexadecanoyl-sn-glycerol 3-phosphate + Palmitoyl-CoA (n-C16:0CoA) -> CoA + 1,2-dihexadecanoyl-sn-glycerol 3-phosphate | cytosol | 2.3.1.51 | SAG0361_RS115900 | -
CDP-diacylglycerol synthetase (n-C16:0) | CTP + H+ + 1,2-dihexadecanoyl-sn-glycerol 3-phosphate -> CDP-1,2-dihexadecanoylglycerol + Diphosphate | cytosol | 2.7.7.41 | WP_000664688.1 or SAG0361_RS118435 | -
Phosphatidylglycerol synthase (n-C16:0) | CDP-1,2-dihexadecanoylglycerol + Glycerol 3-phosphate -> CMP + H+ + Phosphatidylglycerophosphate (dihexadecanoyl, n-C16:0) | cytosol | 2.7.8.5 | WP_000239225.1 or SAG0361_RS119445 | -
phosphatidylglycerol phosphate phosphatase (n-C16:0) | H2O + Phosphatidylglycerophosphate (dihexadecanoyl, n-C16:0) -> Phosphatidylglycerol (dihexadecanoyl, n-C16:0) + phosphate | cytosol | 3.1.3.27 | SAG0361_RS113005 | -
1-hexadecanoyl-sn-glycerol 3-phosphate O-acyltransferase (n-C16:0) | 1-hexadecanoyl-sn-glycerol 3-phosphate + Palmitoyl-ACP (n-C16:0ACP) -> acyl carrier protein + 1,2-dihexadecanoyl-sn-glycerol 3-phosphate | cytosol | 2.3.1.51 | SAG0361_RS115900 | -
glycerol-3-phosphate acyltransferase (C16:1) | Glycerol 3-phosphate + cis-hexadec-9-enoyl-[acyl-carrier protein] (n-C16:1) -> 1-hexadec-9-enoyl-sn-glycerol 3-phosphate + acyl carrier protein | cytosol | 2.3.1.15 | WP_001877125.1 or (SAG0361_RS110895 and SAG0361_RS114625) | -
1-hexadec-7-enoyl-sn-glycerol 3-phosphate O-acyltransferase (n-C16:1) | 1-hexadec-9-enoyl-sn-glycerol 3-phosphate + cis-hexadec-9-enoyl-[acyl-carrier protein] (n-C16:1) -> acyl carrier protein + 1,2-dihexadec-9-enoyl-sn-glycerol 3-phosphate | cytosol | 2.3.1.51 | SAG0361_RS115900 | -
CDP-diacylglycerol synthetase (n-C16:1) | CTP + H+ + 1,2-dihexadec-9-enoyl-sn-glycerol 3-phosphate -> CDP-1,2-dihexadec-9-enoylglycerol + Diphosphate | cytosol | 2.7.7.41 | SAG0361_RS118435 or WP_000664688.1 | -
Phosphatidylglycerol synthase (n-C16:1) | CDP-1,2-dihexadec-9-enoylglycerol + Glycerol 3-phosphate -> CMP + H+ + Phosphatidylglycerophosphate (dihexadec-9-enoyl, n-C16:1) | cytosol | 2.7.8.5 | SAG0361_RS119445 or WP_000239225.1 | -
phosphatidylglycerol phosphate phosphatase (n-C16:1) | H2O + Phosphatidylglycerophosphate (dihexadec-9-enoyl, n-C16:1) -> Phosphatidylglycerol (dihexadec-9-enoyl, n-C16:1) + phosphate | cytosol | 3.1.3.27 | SAG0361_RS113005 | -
glycerol-3-phosphate acyltransferase (C18:0) | Glycerol 3-phosphate + Octadecanoyl-ACP (n-C18:0ACP) -> 1-octadecanoyl-sn-glycerol 3-phosphate + acyl carrier protein | cytosol | 2.3.1.15 | WP_001877125.1 or (SAG0361_RS114625 and SAG0361_RS110895) | -
stearoyl-1-acylglycerol-3-phosphate O-acyltransferase | 1-octadecanoyl-sn-glycerol 3-phosphate + Stearoyl-CoA (n-C18:0CoA) -> CoA + 1,2-dioctadecanoyl-sn-glycerol 3-phosphate | cytosol | 2.3.1.51 | SAG0361_RS115900 | -
CDP-diacylglycerol synthetase (n-C18:0) | CTP + H+ + 1,2-dioctadecanoyl-sn-glycerol 3-phosphate -> CDP-1,2-dioctadecanoylglycerol + Diphosphate | cytosol | 2.7.7.41 | WP_000664688.1 or SAG0361_RS118435 | -
Phosphatidylglycerol synthase (n-C18:0) | CDP-1,2-dioctadecanoylglycerol + Glycerol 3-phosphate -> CMP + H+ + Phosphatidylglycerophosphate (dioctadecanoyl, n-C18:0) | cytosol | 2.7.8.5 | WP_000239225.1 or SAG0361_RS119445 | -
phosphatidylglycerol phosphate phosphatase (n-C18:0) | H2O + Phosphatidylglycerophosphate (dioctadecanoyl, n-C18:0) -> Phosphatidylglycerol (dioctadecanoyl, n-C18:0) + phosphate | cytosol | 3.1.3.27 | SAG0361_RS113005 | -
Phosphatidylserine syntase (n-C18:0) | CDP-1,2-dioctadecanoylglycerol + L-serine -> CMP + H+ + phosphatidylserine (dioctadecanoyl, n-C18:0) | cytosol | 2.7.8.8 | - | -
Phosphatidylserine decarboxylase (n-C18:0) | H+ + phosphatidylserine (dioctadecanoyl, n-C18:0) -> CO2 + phosphatidylethanolamine (dioctadecanoyl, n-C18:0) | cytosol | 4.1.1.65 | - | -
Phosphatidate phosphatase (n-C18:0) | H2O + 1,2-dioctadecanoyl-sn-glycerol 3-phosphate -> 1,2-Diacyl-sn-glycerol (dioctadecanoyl, n-C18:0) + phosphate | cytosol | 3.1.3.4 | - | -
diacylglycerol kinase (n-C18:0) | 1,2-Diacyl-sn-glycerol (dioctadecanoyl, n-C18:0) + ATP -> ADP + H+ + 1,2-dioctadecanoyl-sn-glycerol 3-phosphate | cytosol | 2.7.1.107 | WP_000833762.1 or WP_000744293.1 or SAG0361_RS112045 or WP_017645083.1 | -
1-octadecanoyl-sn-glycerol 3-phosphate O-acyltransferase (n-C18:0) | 1-octadecanoyl-sn-glycerol 3-phosphate + Octadecanoyl-ACP (n-C18:0ACP) -> acyl carrier protein + 1,2-dioctadecanoyl-sn-glycerol 3-phosphate | cytosol | 2.3.1.51 | SAG0361_RS115900 | -
glycerol-3-phosphate acyltransferase (C18:1) | Glycerol 3-phosphate + cis-octadec-11-enoyl-[acyl-carrier protein] (n-C18:1) -> 1-octadec-11-enoyl-sn-glycerol 3-phosphate + acyl carrier protein | cytosol | 2.3.1.15 | WP_001877125.1 or (SAG0361_RS110895 and SAG0361_RS114625) | -
1-octadec-7-enoyl-sn-glycerol 3-phosphate O-acyltransferase (n-C18:1) | 1-octadec-11-enoyl-sn-glycerol 3-phosphate + cis-octadec-11-enoyl-[acyl-carrier protein] (n-C18:1) -> acyl carrier protein + 1,2-dioctadec-11-enoyl-sn-glycerol 3-phosphate | cytosol | 2.3.1.51 | SAG0361_RS115900 | -
CDP-diacylglycerol synthetase (n-C18:1) | CTP + H+ + 1,2-dioctadec-11-enoyl-sn-glycerol 3-phosphate -> CDP-1,2-dioctadec-11-enoylglycerol + Diphosphate | cytosol | 2.7.7.41 | WP_000664688.1 or SAG0361_RS118435 | -
Phosphatidylglycerol synthase (n-C18:1) | CDP-1,2-dioctadec-11-enoylglycerol + Glycerol 3-phosphate -> CMP + H+ + Phosphatidylglycerophosphate (dioctadec-11-enoyl, n-C18:1) | cytosol | 2.7.8.5 | WP_000239225.1 or SAG0361_RS119445 | -
phosphatidylglycerol phosphate phosphatase (n-C18:1) | H2O + Phosphatidylglycerophosphate (dioctadec-11-enoyl, n-C18:1) -> Phosphatidylglycerol (dioctadec-11-enoyl, n-C18:1) + phosphate | cytosol | 3.1.3.27 | SAG0361_RS113005 | -
anteisopentadecanoyl-glycerol-3-phosphate O-acyltransferase | fa4coa,Anteiso-C15:0 CoA Anteisopentadecanoyl-CoA + Glycerol 3-phosphate + H+ -> 1-anteisopentadecanoyl-sn-glycerol 3-phosphate (12-methyl-tetradecanoyl, anteiso-C15) + CoA | cytosol | 2.3.1.15 | WP_001877125.1 or (SAG0361_RS114625 and SAG0361_RS110895) | -
anteisopentadecanoyl-1-acylglycerol-3-phosphate O-acyltransferase | 1-anteisopentadecanoyl-sn-glycerol 3-phosphate (12-methyl-tetradecanoyl, anteiso-C15) + fa4coa,Anteiso-C15:0 CoA Anteisopentadecanoyl-CoA -> CoA + H+ + 1,2-dianteisopentadecanoyl-sn-glycerol 3-phosphate (12-methyl-tetradecanoyl, anteiso-C15) | cytosol | 2.3.1.51 | SAG0361_RS115900 | -
anteisopentadecanoyl-phosphatidate cytidylyltransferase | CTP + H+ + 1,2-dianteisopentadecanoyl-sn-glycerol 3-phosphate (12-methyl-tetradecanoyl, anteiso-C15) -> CDP-1,2-dianteisopentadecanoylglycerol (12-methyl-tetradecanoyl, anteiso-C15) + Diphosphate | cytosol | 2.7.7.41 | WP_000664688.1 or SAG0361_RS118435 | -
anteisopentadecanoyl-CDPdiacylglycerolsn-glycerol-3-phosphate 3-phosphatidyltransferase | CDP-1,2-dianteisopentadecanoylglycerol (12-methyl-tetradecanoyl, anteiso-C15) + Glycerol 3-phosphate -> CMP + H+ + Phosphatidylglycerophosphate (12-methyl-tetradecanoyl, anteiso-C15) | cytosol | 2.7.8.5 | WP_000239225.1 or SAG0361_RS119445 | -
anteisopentadecanoyl-Phosphatidylglycerophosphate phosphohydrolase | H2O + Phosphatidylglycerophosphate (12-methyl-tetradecanoyl, anteiso-C15) -> Phosphatidylglycerol (12-methyl-tetradecanoyl, anteiso-C15) + phosphate | cytosol | 3.1.3.27 | SAG0361_RS113005 | -
anteisoheptadecanoyl-glycerol-3-phosphate O-acyltransferase | fa12coa,Anteiso-C17:0 CoA Anteisoheptadecanoyl-CoA + Glycerol 3-phosphate -> 1-anteisoheptadecanoyl-sn-glycerol 3-phosphate (14-methyl-hexadecanoyl, anteiso-C17) + CoA | cytosol | 2.3.1.15 | WP_001877125.1 or (SAG0361_RS114625 and SAG0361_RS110895) | -
anteisoheptadecanoyl-1-acylglycerol-3-phosphate O-acyltransferase | 1-anteisoheptadecanoyl-sn-glycerol 3-phosphate (14-methyl-hexadecanoyl, anteiso-C17) + fa12coa,Anteiso-C17:0 CoA Anteisoheptadecanoyl-CoA -> CoA + 1,2-dianteisoheptadecanoyl-sn-glycerol 3-phosphate (14-methyl-hexadecanoyl, anteiso-C17) | cytosol | 2.3.1.51 | SAG0361_RS115900 | -
anteisoheptadecanoyl-phosphatidate cytidylyltransferase | CTP + H+ + 1,2-dianteisoheptadecanoyl-sn-glycerol 3-phosphate (14-methyl-hexadecanoyl, anteiso-C17) -> CDP-1,2-dianteisoheptadecanoylglycerol (14-methyl-hexadecanoyl, anteiso-C17) + Diphosphate | cytosol | 2.7.7.41 | SAG0361_RS118435 or WP_000664688.1 | -
anteisoheptadecanoyl-CDPdiacylglycerolsn-glycerol-3-phosphate 3-phosphatidyltransferase | CDP-1,2-dianteisoheptadecanoylglycerol (14-methyl-hexadecanoyl, anteiso-C17) + Glycerol 3-phosphate -> CMP + H+ + Phosphatidylglycerophosphate (14-methyl-hexadecanoyl, anteiso-C17) | cytosol | 2.7.8.5 | SAG0361_RS119445 or WP_000239225.1 | -
anteisoheptadecanoyl-Phosphatidylglycerophosphate phosphohydrolase | H2O + Phosphatidylglycerophosphate (14-methyl-hexadecanoyl, anteiso-C17) -> Phosphatidylglycerol (14-methyl-hexadecanoyl, anteiso-C17) + phosphate | cytosol | 3.1.3.27 | SAG0361_RS113005 | -
anteisoheptadecanoyl-CDPdiacylglycerol-serine O-phosphatidyltransferase | CDP-1,2-dianteisoheptadecanoylglycerol (14-methyl-hexadecanoyl, anteiso-C17) + L-serine -> CMP + H+ + Phosphatidylserine (14-methyl-hexadecanoyl, anteiso-C17) | cytosol | 2.7.8.8 | - | -
anteisoheptadecanoyl-phosphatidylserine decarboxylase | H+ + Phosphatidylserine (14-methyl-hexadecanoyl, anteiso-C17) -> CO2 + Phosphatidylethanolamine (14-methyl-hexadecanoyl, anteiso-C17) | cytosol | 4.1.1.65 | - | -
anteisoheptadecanoyl-phosphatidic acid phosphatase | H2O + 1,2-dianteisoheptadecanoyl-sn-glycerol 3-phosphate (14-methyl-hexadecanoyl, anteiso-C17) -> 1,2-Dianteisoheptadecanoyl-sn-glycerol + phosphate | cytosol | 3.1.3.4 | - | -
anteisoheptadecanoyl-UDP-glucosyltransferase (monoglucosyl) | 1,2-Dianteisoheptadecanoyl-sn-glycerol + UDPglucose <-> H+ + Monoglucosyl-1,2 dianteisoheptadecanoylglycerol + UDP | cytosol | - | - | -
anteisoheptadecanoyl-UDP-glucosyltransferase (diglucosyl) | Monoglucosyl-1,2 dianteisoheptadecanoylglycerol + UDPglucose <-> Diglucosyl-1,2 dianteisoheptadecanoylglycerol + H+ + UDP | cytosol | - | - | -
anteisoheptadecanoyl-Diacylglycerol kinase | 1,2-Dianteisoheptadecanoyl-sn-glycerol + ATP -> ADP + H+ + 1,2-dianteisoheptadecanoyl-sn-glycerol 3-phosphate (14-methyl-hexadecanoyl, anteiso-C17) | cytosol | 2.7.1.107 | WP_017645083.1 or SAG0361_RS112045 or WP_000744293.1 or WP_000833762.1 | -
isotetradecanoyl-glycerol-3-phosphate O-acyltransferase | Glycerol 3-phosphate + H+ + fa1coa,Iso-C14:0 CoA Isotetradecanoyl-CoA -> 1-isotetradecanoyl-sn-glycerol 3-phosphate (12-methyl-tridecanoyl, iso-C14) + CoA | cytosol | 2.3.1.15 | WP_001877125.1 or (SAG0361_RS114625 and SAG0361_RS110895) | -
isotetradecanoyl-1-acylglycerol-3-phosphate O-acyltransferase | 1-isotetradecanoyl-sn-glycerol 3-phosphate (12-methyl-tridecanoyl, iso-C14) + fa1coa,Iso-C14:0 CoA Isotetradecanoyl-CoA -> CoA + H+ + 1,2-diisotetradecanoyl-sn-glycerol 3-phosphate (12-methyl-tridecanoyl, iso-C14) | cytosol | 2.3.1.51 | SAG0361_RS115900 | -
isotetradecanoyl-phosphatidate cytidylyltransferase | CTP + H+ + 1,2-diisotetradecanoyl-sn-glycerol 3-phosphate (12-methyl-tridecanoyl, iso-C14) -> CDP-1,2-diisotetradecanoylglycerol (12-methyl-tridecanoyl, iso-C14) + Diphosphate | cytosol | 2.7.7.41 | WP_000664688.1 or SAG0361_RS118435 | -
isotetradecanoyl-CDPdiacylglycerolsn-glycerol-3-phosphate 3-phosphatidyltransferase | CDP-1,2-diisotetradecanoylglycerol (12-methyl-tridecanoyl, iso-C14) + Glycerol 3-phosphate -> CMP + H+ + Phosphatidylglycerophosphate (12-methyltridecanoyl, iso-C14) | cytosol | 2.7.8.5 | WP_000239225.1 or SAG0361_RS119445 | -
isotetradecanoyl-Phosphatidylglycerophosphate phosphohydrolase | H2O + Phosphatidylglycerophosphate (12-methyltridecanoyl, iso-C14) -> Phosphatidylglycerol (12-methyltridecanoyl, iso-C14) + phosphate | cytosol | 3.1.3.27 | SAG0361_RS113005 | -
isopentadecanoyl-glycerol-3-phosphate O-acyltransferase | Glycerol 3-phosphate + H+ + fa3coa,Iso-C15:0 CoA Isopentadecanoyl-CoA -> 1-isopentadecanoyl-sn-glycerol 3-phosphate (13-methyl-tetradecanoyl, iso-C15) + CoA | cytosol | 2.3.1.15 | WP_001877125.1 or (SAG0361_RS110895 and SAG0361_RS114625) | -
isopentadecanoyl-1-acylglycerol-3-phosphate O-acyltransferase | 1-isopentadecanoyl-sn-glycerol 3-phosphate (13-methyl-tetradecanoyl, iso-C15) + fa3coa,Iso-C15:0 CoA Isopentadecanoyl-CoA -> CoA + H+ + 1,2-diisopentadecanoyl-sn-glycerol 3-phosphate (13-methyl-tetradecanoyl, iso-C15) | cytosol | 2.3.1.51 | SAG0361_RS115900 | -
isopentadecanoyl-phosphatidate cytidylyltransferase | CTP + H+ + 1,2-diisopentadecanoyl-sn-glycerol 3-phosphate (13-methyl-tetradecanoyl, iso-C15) -> CDP-1,2-diisopentadecanoylglycerol (13-methyl-tetradecanoyl, iso-C15) + Diphosphate | cytosol | 2.7.7.41 | SAG0361_RS118435 or WP_000664688.1 | -
isopentadecanoyl-CDPdiacylglycerolsn-glycerol-3-phosphate 3-phosphatidyltransferase | CDP-1,2-diisopentadecanoylglycerol (13-methyl-tetradecanoyl, iso-C15) + Glycerol 3-phosphate -> CMP + H+ + Phosphatidylglycerophosphate (13-methyltetradecanoyl, iso-C15) | cytosol | 2.7.8.5 | SAG0361_RS119445 or WP_000239225.1 | -
isopentadecanoyl-Phosphatidylglycerophosphate phosphohydrolase | H2O + Phosphatidylglycerophosphate (13-methyltetradecanoyl, iso-C15) -> Phosphatidylglycerol (13-methyltetradecanoyl, iso-C15) + phosphate | cytosol | 3.1.3.27 | SAG0361_RS113005 | -
isohexadecanoyl-glycerol-3-phosphate O-acyltransferase | Glycerol 3-phosphate + H+ + fa6coa,Iso-C16:0 CoA Isohexadecanoyl-CoA -> 1-isohexadecanoyl-sn-glycerol 3-phosphate (14-methyl-pentadecanoyl, iso-C16) + CoA | cytosol | 2.3.1.15 | WP_001877125.1 or (SAG0361_RS110895 and SAG0361_RS114625) | -
isohexadecanoyl-1-acylglycerol-3-phosphate O-acyltransferase | 1-isohexadecanoyl-sn-glycerol 3-phosphate (14-methyl-pentadecanoyl, iso-C16) + fa6coa,Iso-C16:0 CoA Isohexadecanoyl-CoA -> CoA + H+ + 1,2-diisohexadecanoyl-sn-glycerol 3-phosphate (14-methyl-pentadecanoyl, iso-C16) | cytosol | 2.3.1.51 | SAG0361_RS115900 | -
isohexadecanoyl-phosphatidate cytidylyltransferase | CTP + H+ + 1,2-diisohexadecanoyl-sn-glycerol 3-phosphate (14-methyl-pentadecanoyl, iso-C16) -> CDP-1,2-diisohexadecanoylglycerol (14-methyl-pentadecanoyl, iso-C16) + Diphosphate | cytosol | 2.7.7.41 | SAG0361_RS118435 or WP_000664688.1 | -
isohexadecanoyl-CDPdiacylglycerolsn-glycerol-3-phosphate 3-phosphatidyltransferase | CDP-1,2-diisohexadecanoylglycerol (14-methyl-pentadecanoyl, iso-C16) + Glycerol 3-phosphate -> CMP + H+ + Phosphatidylglycerophosphate (14-methylpentadecanoyl, iso-C16) | cytosol | 2.7.8.5 | SAG0361_RS119445 or WP_000239225.1 | -
isohexadecanoyl-Phosphatidylglycerophosphate phosphohydrolase | H2O + Phosphatidylglycerophosphate (14-methylpentadecanoyl, iso-C16) -> Phosphatidylglycerol (14-methylpentadecanoyl, iso-C16) + phosphate | cytosol | 3.1.3.27 | SAG0361_RS113005 | -
isoheptadecanoyl-glycerol-3-phosphate O-acyltransferase | Glycerol 3-phosphate + fa11coa, Iso-C17:0 CoA Isoheptadecanoyl-CoA -> 1-isoheptadecanoyl-sn-glycerol 3-phosphate (15-methyl-hexadecanoyl, iso-C17) + CoA | cytosol | 2.3.1.15 | WP_001877125.1 or (SAG0361_RS114625 and SAG0361_RS110895) | -
isoheptadecanoyl-1-acylglycerol-3-phosphate O-acyltransferase | 1-isoheptadecanoyl-sn-glycerol 3-phosphate (15-methyl-hexadecanoyl, iso-C17) + fa11coa, Iso-C17:0 CoA Isoheptadecanoyl-CoA -> CoA + 1,2-diisoheptadecanoyl-sn-glycerol 3-phosphate (15-methyl-hexadecanoyl, iso-C17) | cytosol | 2.3.1.51 | SAG0361_RS115900 | -
isoheptadecanoyl-phosphatidate cytidylyltransferase | CTP + H+ + 1,2-diisoheptadecanoyl-sn-glycerol 3-phosphate (15-methyl-hexadecanoyl, iso-C17) -> CDP-1,2-diisoheptadecanoylglycerol (15-methyl-hexadecanoyl, iso-C17) + Diphosphate | cytosol | 2.7.7.41 | SAG0361_RS118435 or WP_000664688.1 | -
isoheptadecanoyl-CDPdiacylglycerolsn-glycerol-3-phosphate 3-phosphatidyltransferase | CDP-1,2-diisoheptadecanoylglycerol (15-methyl-hexadecanoyl, iso-C17) + Glycerol 3-phosphate -> CMP + H+ + Phosphatidylglycerophosphate (15-methyl-hexadecanoyl, iso-C17) | cytosol | 2.7.8.5 | WP_000239225.1 or SAG0361_RS119445 | -
isoheptadecanoyl-Phosphatidylglycerophosphate phosphohydrolase | H2O + Phosphatidylglycerophosphate (15-methyl-hexadecanoyl, iso-C17) -> Phosphatidylglycerol (15-methyl-hexadecanoyl, iso-C17) + phosphate | cytosol | 3.1.3.27 | SAG0361_RS113005 | -
isoheptadecanoyl-CDPdiacylglycerol-serine O-phosphatidyltransferase | CDP-1,2-diisoheptadecanoylglycerol (15-methyl-hexadecanoyl, iso-C17) + L-serine -> CMP + H+ + Phosphatidylserine (15-methyl-hexadecanoyl, iso-C17) | cytosol | 2.7.8.8 | - | -
isoheptadecanoyl-phosphatidylserine decarboxylase | H+ + Phosphatidylserine (15-methyl-hexadecanoyl, iso-C17) -> CO2 + Phosphatidylethanolamine (15-methyl-hexadecanoyl, iso-C17) | cytosol | 4.1.1.65 | - | -
isoheptadecanoyl-phosphatidic acid phosphatase | H2O + 1,2-diisoheptadecanoyl-sn-glycerol 3-phosphate (15-methyl-hexadecanoyl, iso-C17) -> 1,2-Diisoheptadecanoyl-sn-glycerol + phosphate | cytosol | 3.1.3.4 | - | -
isoheptadecanoyl-Diacylglycerol kinase | 1,2-Diisoheptadecanoyl-sn-glycerol + ATP -> ADP + H+ + 1,2-diisoheptadecanoyl-sn-glycerol 3-phosphate (15-methyl-hexadecanoyl, iso-C17) | cytosol | 2.7.1.107 | WP_017645083.1 or SAG0361_RS112045 or WP_000744293.1 or WP_000833762.1 | -
glycerol-3-phosphate cytidylyltransferase | CTP + Glycerol 3-phosphate + H+ -> CDPglycerol + Diphosphate | cytosol | 2.7.7.39 | - | -
Glycerol-3-Phosphate Dehydrogenase (NAD) | Glycerol 3-phosphate + NAD+ <-> Dihydroxyacetone phosphate + H+ + NADH | cytosol | 1.1.1.94 | SAG0361_RS116830 or SAG0361_RS116830 | -
Alkaline Phosphatase | Dihydroxyacetone phosphate + H2O -> glycerone + phosphate | cytosol | 3.1.3.1 | QOR44_RS06790 [WP_000721261.1] | -
glycerol-3-phosphate dehydrogenase (NADP) | Glycerol 3-phosphate + NADP+ -> Dihydroxyacetone phosphate + H+ + NADPH | cytosol | 1.1.1.94 | SAG0361_RS116830 or SAG0361_RS116830 | -
glycerol 3 phosphate oxidase | Glycerol 3-phosphate + O2 -> Dihydroxyacetone phosphate + Hydrogen peroxide | cytosol | 1.1.3.21 | SAG0361_RS118875 or glpO [WP_000396084.1] | -
apolipoprotein N acyl transferase | Acetyl-CoA + H2O + 2,3,4,5-Tetrahydrodipicolinate <-> N Acetyl L 2 amino 6 oxopimelate + CoA | cytosol | 2.3.1.- | 1154952.3.1268.peg | -
CTP:D-fructose-6-phosphate 1-phosphotransferase | CTP + D-Fructose 6-phosphate <-> CDP + D-Fructose 1,6-bisphosphate + H+ | cytosol | - | SAG0361_RS118260 | -
diacylglycerol kinase (n-C12:0) | 1,2-Diacyl-sn-glycerol (didodecanoyl, n-C12:0) + ATP -> ADP + H+ + 1,2-didodecanoyl-sn-glycerol 3-phosphate | cytosol | 2.7.1.107 | WP_000833762.1 or WP_000744293.1 or SAG0361_RS112045 or WP_017645083.1 | -
diacylglycerol kinase (n-C14:0) | 1,2-Diacyl-sn-glycerol (ditetradecanoyl, n-C14:0) + ATP -> ADP + H+ + 1,2-ditetradecanoyl-sn-glycerol 3-phosphate | cytosol | 2.7.1.107 | WP_000833762.1 or WP_000744293.1 or SAG0361_RS112045 or WP_017645083.1 | -
diacylglycerol kinase (n-C14:1) | 1,2-Diacyl-sn-glycerol (ditetradec-7-enoyl, n-C14:1) + ATP -> ADP + H+ + 1,2-ditetradec-7-enoyl-sn-glycerol 3-phosphate | cytosol | 2.7.1.107 | SAG0361_RS112045 or WP_017645083.1 or WP_000833762.1 or WP_000744293.1 | -
diacylglycerol kinase (n-C16:0) | 1,2-Diacyl-sn-glycerol (dihexadecanoyl, n-C16:0) + ATP -> ADP + H+ + 1,2-dihexadecanoyl-sn-glycerol 3-phosphate | cytosol | 2.7.1.107 | WP_000744293.1 or WP_000833762.1 or WP_017645083.1 or SAG0361_RS112045 | -
diacylglycerol kinase (n-C16:1) | 1,2-Diacyl-sn-glycerol (dihexadec-9-enoyl, n-C16:1) + ATP -> ADP + H+ + 1,2-dihexadec-9-enoyl-sn-glycerol 3-phosphate | cytosol | 2.7.1.107 | WP_000833762.1 or WP_000744293.1 or SAG0361_RS112045 or WP_017645083.1 | -
diacylglycerol kinase (n-C18:1) | 1,2-Diacyl-sn-glycerol (dioctadec-11-enoyl, n-C18:1) + ATP -> ADP + H+ + 1,2-dioctadec-11-enoyl-sn-glycerol 3-phosphate | cytosol | 2.7.1.107 | WP_017645083.1 or SAG0361_RS112045 or WP_000744293.1 or WP_000833762.1 | -
Ethanolamine-Phosphate Cytidylyltransferase | (2-Aminoethyl)phosphonate + CTP + H+ -> CMP-2-aminoethylphosphonate + Diphosphate | cytosol | 2.7.7.14 | SAG0361_RS112760 | -
Glycerophosphodiester Phosphodiesterase (Glycerophosphocholine) | sn-Glycero-3-phosphocholine + H2O -> Choline + Glycerol 3-phosphate + H+ | cytosol | 3.1.4.2, 3.1.4.46 | SAG0361_RS114980 or WP_000942622.1 | -
Choline dehydrogenase (NADP) | Choline + NADP+ <-> betaine aldehyde + H+ + NADPH | cytosol | - | SAG0361_RS114780 or QOR44_RS07990 [WP_001200719.1] or SAG0361_RS114775 | -
Choline Kinase | ATP + Choline -> ADP + choline phosphate(1-) + H+ | cytosol | 2.7.1.32 | WP_000659719.1 or SAG0361_RS117600 | -
Glycerophosphodiester phosphodiesterase (Glycerophosphoethanolamine) | sn-Glycero-3-phosphoethanolamine + H2O -> Ethanolamine + Glycerol 3-phosphate + H+ | cytosol | 3.1.4.46 | WP_000942622.1 or SAG0361_RS114980 | -
Glycerophosphodiester phosphodiesterase (Glycerophosphoglycerol) | Glycerophosphoglycerol + H2O -> Glycerol 3-phosphate + Glycerol + H+ | cytosol | 3.1.4.46 | SAG0361_RS114980 or WP_000942622.1 | -
anteisopentadecanoyl-Diacylglycerol kinase | 1,2-Dianteisopentadecanoyl-sn-glycerol + ATP -> ADP + H+ + 1,2-dianteisopentadecanoyl-sn-glycerol 3-phosphate (12-methyl-tetradecanoyl, anteiso-C15) | cytosol | 2.7.1.107 | WP_000833762.1 or WP_000744293.1 or SAG0361_RS112045 or WP_017645083.1 | -
isohexadecanoyl-Diacylglycerol kinase | 1,2-Diisohexadecanoyl-sn-glycerol + ATP -> ADP + H+ + 1,2-diisohexadecanoyl-sn-glycerol 3-phosphate (14-methyl-pentadecanoyl, iso-C16) | cytosol | 2.7.1.107 | SAG0361_RS112045 or WP_017645083.1 or WP_000833762.1 or WP_000744293.1 | -
isopentadecanoyl-Diacylglycerol kinase | 1,2-Diisopentadecanoyl-sn-glycerol + ATP -> ADP + H+ + 1,2-diisopentadecanoyl-sn-glycerol 3-phosphate (13-methyl-tetradecanoyl, iso-C15) | cytosol | 2.7.1.107 | WP_000744293.1 or WP_000833762.1 or WP_017645083.1 or SAG0361_RS112045 | -
isotetradecanoyl-Diacylglycerol kinase | 1,2-Diisotetradecanoyl-sn-glycerol + ATP -> ADP + H+ + 1,2-diisotetradecanoyl-sn-glycerol 3-phosphate (12-methyl-tridecanoyl, iso-C14) | cytosol | 2.7.1.107 | WP_017645083.1 or SAG0361_RS112045 or WP_000744293.1 or WP_000833762.1 | -
Lysolecithin 2,3-acylmutase | 2-Acyl-Sn-Glycero-3-Phosphocholine <-> lysophosphatidylcholine | cytosol | - | SAG0361_RS115380 or glmM [WP_000521427.1] | -
CTP:N-methylethanolamine-phosphate cytidylyltransferase | N-methylethanolaminium phosphate(1-) + CTP + H+ <-> CDP-N-methylethanolamine + Diphosphate | cytosol | - | SAG0361_RS114045 or WP_001868335.1 | -
Phosphoethanolamine Cytidyltransferase | CTP + O-phosphonatoethanaminium(1-) + H+ -> CDP-ethanolamine(1-) + Diphosphate | cytosol | 2.7.7.14 | SAG0361_RS112760 | -
Alkyl Acylglycerol Phosphoethanolamine Transferase | 1-alkyl 2-acylglycerol + CDP-ethanolamine(1-) + H+ -> 1-alkyl 2-acylglycerol 3-phosphoethanolamine + CMP + H2O | cytosol | - | SAG0361_RS118945 or mraY [WP_000480020.1] | -